gapfilled_cpd00050_c0 (C-CoMP-STC/GEM-mit1002): Lysine degradation
Organism: an organism or community that the file does not name
10 reactions and 2 genes.
The model file names no subsystems; reactions are grouped by the subsystem or pathway that their identifiers have in BiGG, VMH, KEGG or MetaCyc, so a group may be only a fragment of its pathway.

reaction | equation | compartment | EC | gene rule | PMID
rxn00321_c0: L-Lysine 2,3-aminomutase | L-Lysine <=> L-beta-Lysine | cytosol | 5.4.3.2 | 661 | -
rxn00868_c0: Butanoyl-CoA:(acceptor) 2,3-oxidoreductase | NADH + H+ + Crotonyl-CoA => NAD + Butyryl-CoA | cytosol | 1.3.1.44, 1.3.8.1 | 3377 | -
rxn00994_c0: Butanoyl-CoA:acetoacetate CoA-transferase | Butyryl-CoA + Acetoacetate <=> Butyrate + Acetoacetyl-CoA | cytosol | 2.8.3.9 | - | -
rxn02916_c0: 6-Amino-2-oxohexanoate cyclation | 2-Oxo-6-aminocaproate => H2O + H+ + delta1-Piperideine-2-carboxylate | cytosol | - | - | -
rxn01630_c0: 5-Aminopentanamide amidohydrolase | H2O + 5-Aminopentanamide => NH3 + 5-Aminopentanoate | cytosol | 3.5.1.30 | - | -
rxn01631_c0: 5-Aminopentanoate:2-oxoglutarate aminotransferase | 2-Oxoglutarate + 5-Aminopentanoate <=> L-Glutamate + 5-Oxopentanoate | cytosol | 2.6.1.48 | - | -
rxn01729_c0: glutarate-semialdehyde:NAD+ oxidoreductase | H2O + NAD + 5-Oxopentanoate <=> NADH + 2 H+ + Glutarate | cytosol | 1.2.1.20 | - | -
rxn01580_c0: L-Pipecolate:oxygen 1,6-oxidoreductase | O2 + L-Pipecolate => H2O2 + H+ + delta1-Piperideine-6-L-carboxylate | cytosol | 1.5.3.7 | - | -
rxn00320_c0: lysine racemase | L-Lysine <=> D-Lysine | cytosol | 5.1.1.5, 5.1.1.9 | - | -
rxn00322_c0: L-lysine carboxy-lyase (cadaverine-forming) | L-Lysine + H+ => CO2 + Cadaverine | cytosol | 4.1.1.18 | - | -

Genes: 661, 3377